Carnobacterium_maltaromaticum_S42_bc37_testmultiplegenomes (TheMEMOLab/SalmonMicrobialGenomeAtlas_SMGA): Glutathione metabolism
Organism: Carnobacterium maltaromaticum
5 reactions and 8 genes.
The model file names no subsystems; reactions are grouped by the subsystem or pathway that their identifiers have in BiGG, VMH, KEGG or MetaCyc, so a group may be only a fragment of its pathway.

1. L cysteinylglycine dipeptidase (R_rxn00650), EC 3.4.11.1, 3.4.11.2, 3.4.11.23
   H2O + Cys Gly <=> Glycine + L-Cysteine  (cytosol)
   Genes: (Carnobacterium_maltaromaticum_S42_bc37__testmultiplegenomes.RAST.CDS.931 or Carnobacterium_maltaromaticum_S42_bc37__testmultiplegenomes.RAST.CDS.2893) or Carnobacterium_maltaromaticum_S42_bc37__testmultiplegenomes.RAST.CDS.2503

2. L glutamate L cysteine gamma ligase ADP forming (R_rxn00646), EC 6.3.2.2
   ATP + L-Glutamate + L-Cysteine => ADP + Phosphate + H+ + Gamma-L-Glutamyl-L-cysteine  (cytosol)
   Genes: Carnobacterium_maltaromaticum_S42_bc37__testmultiplegenomes.RAST.CDS.1540 or Carnobacterium_maltaromaticum_S42_bc37__testmultiplegenomes.RAST.CDS.1541

3. gamma L glutamyl L cysteine glycine ligase ADP forming (R_rxn00351), EC 6.3.2.3
   ATP + Glycine + Gamma-L-Glutamyl-L-cysteine => ADP + Phosphate + H+ + Reduced glutathione  (cytosol)
   Genes: Carnobacterium_maltaromaticum_S42_bc37__testmultiplegenomes.RAST.CDS.1540 or Carnobacterium_maltaromaticum_S42_bc37__testmultiplegenomes.RAST.CDS.1541

4. glutathione NADP plus oxidoreductase (R_rxn00086), EC 1.6.4.2, 1.8.1.7
   NADP+ + 2 Reduced glutathione <=> H+ + NADPH + Oxidized glutathione  (cytosol)
   Genes: Carnobacterium_maltaromaticum_S42_bc37__testmultiplegenomes.RAST.CDS.3213 or Carnobacterium_maltaromaticum_S42_bc37__testmultiplegenomes.RAST.CDS.3212

5. glutathione hydrogen peroxide oxidoreductase (R_rxn00205), EC 1.11.1.9
   Hydrogen peroxide + 2 Reduced glutathione => 2 H2O + Oxidized glutathione  (cytosol)
   Genes: Carnobacterium_maltaromaticum_S42_bc37__testmultiplegenomes.RAST.CDS.4037

Genes: Carnobacterium_maltaromaticum_S42_bc37__testmultiplegenomes.RAST.CDS.3213, Carnobacterium_maltaromaticum_S42_bc37__testmultiplegenomes.RAST.CDS.3212, Carnobacterium_maltaromaticum_S42_bc37__testmultiplegenomes.RAST.CDS.4037, Carnobacterium_maltaromaticum_S42_bc37__testmultiplegenomes.RAST.CDS.1540, Carnobacterium_maltaromaticum_S42_bc37__testmultiplegenomes.RAST.CDS.1541, Carnobacterium_maltaromaticum_S42_bc37__testmultiplegenomes.RAST.CDS.931, Carnobacterium_maltaromaticum_S42_bc37__testmultiplegenomes.RAST.CDS.2893, Carnobacterium_maltaromaticum_S42_bc37__testmultiplegenomes.RAST.CDS.2503